De Novo Triacylglycerol Biosynthesis TG(16:0/18:3(9Z,12Z,15Z)/22:2(13Z,16Z)) (SMP0074044, PW075060)

Organism: Bos taurus
Category: Metabolic

Description:
A triglyceride (TG, triacylglycerol, TAG, or triacylglyceride) is an ester derived from glycerol and three fatty acids. Triglycerides are the main constituents of body fat in humans and other animals, as well as vegetable fat. They are also present in the blood to enable the bidirectional transference of adipose fat and blood glucose from the liver, and are a major component of human skin oils (Wikipedia). De novo biosynthesis of triglycerides is also known as the phosphatidic acid pathway, and it is mainly associated with the liver and adipose tissue. All membrane-localized enzymes are coloured dark green in the image. First, dihydroxyacetone phosphate (or glycerone phosphate) from glycolysis is used by the cytosolic enzyme glycerol-3-phosphate dehydrogenase [NAD(+)] to synthesize sn-glycerol 3-phosphate. Second, the mitochondrial outer membrane enzyme glycerol-3-phosphate acyltransferase esterifies an acyl-group to the sn-1 position of sn-glycerol 3-phosphate to form 1-acyl-sn-glycerol 3-phosphate (lysophosphatidic acid or LPA). The next three steps are localized to the endoplasmic reticulum membrane. The enzyme 1-acyl-sn-glycerol-3-phosphate acyltransferase converts LPA into phosphatidic acid (1,2-diacyl-sn-glycerol 3-phosphate) by esterifying an acyl-group to the sn-2 position of the glycerol backbone. Next, magnesium-dependent phosphatidate phosphatase catalyzes the conversion of phosphatidic acid into diacylglycerol. Last, the enzyme diacylglycerol O-acyltransferase synthesizes triacylglycerol from diacylglycerol and a fatty acyl-CoA.

Reactions:
1. NADH + Dihydroxyacetone phosphate + Hydrogen Ion => NAD + Glycerol 3-phosphate; catalysed by Glycerol-3-phosphate dehydrogenase [NAD(+)], cytoplasmic (GPD1)
2. Palmityl-CoA + Glycerol 3-phosphate => Coenzyme A + LPA(16:0/0:0); catalysed by Dihydroxyacetone phosphate acyltransferase (GNPAT)
3. Transport: LPA(16:0/0:0) [Mitochondrial Outer Membrane] => LPA(16:0/0:0) [Endoplasmic Reticulum Membrane]
4. alpha-Linolenoyl-CoA + LPA(16:0/0:0) => Coenzyme A + PA(16:0/18:3(9Z,12Z,15Z)); catalysed by 1-acyl-sn-glycerol-3-phosphate acyltransferase alpha (AGPAT1)
5. Water + PA(16:0/18:3(9Z,12Z,15Z)) => DG(16:0/18:3(9Z,12Z,15Z)/0:0) + Phosphate; catalysed by Lipin 1 (LPIN1)
6. DG(16:0/18:3(9Z,12Z,15Z)/0:0) + Docosadienoyl-CoA => Coenzyme A + TG(16:0/18:3(9Z,12Z,15Z)/22:2(13Z,16Z)); catalysed by Diacylglycerol O-acyltransferase 1 (DGAT1)

Linked pathways:
Glycolysis via Dihydroxyacetone phosphate

Proteins:
Glycerol-3-phosphate dehydrogenase [NAD(+)], cytoplasmic (GPD1, Q5EA88); Dihydroxyacetone phosphate acyltransferase (GNPAT, A4IF87); Lipin 1 (LPIN1, E1BPE8); Diacylglycerol O-acyltransferase 1 (DGAT1, Q8MK44); 1-acyl-sn-glycerol-3-phosphate acyltransferase alpha (AGPAT1, Q95JH2)

Metabolites:
Coenzyme A; DG(16:0/18:3(9Z,12Z,15Z)/0:0); Dihydroxyacetone phosphate; Docosadienoyl-CoA; Glycerol 3-phosphate; Hydrogen Ion; LPA(16:0/0:0); NAD; NADH; PA(16:0/18:3(9Z,12Z,15Z)); Palmityl-CoA; Phosphate; TG(16:0/18:3(9Z,12Z,15Z)/22:2(13Z,16Z)); Water; alpha-Linolenoyl-CoA